Heme and Siroheme Biosynthesis in Staphylococcus aureus subsp. aureus N315
Subsystem of Staphylococcus_aureus_subsp._aureus_N315_SEED_model (yw595/SEED), a genome-scale metabolic model of Staphylococcus aureus subsp. aureus N315. It holds 11 reactions and 11 genes.

1. S-Adenosyl-L-methionine:uroporphyrin-III C-methyltransferase (rxn02056), EC 4.99.1.4
   2 H+ + Siroheme <-> Sirohydrochlorin + Fe2+  (cytosol)
   Genes: peg.2274

2. Protoporphyrin ferro-lyase (rxn00224), EC 4.99.1.1
   Protoporphyrin + Fe2+ <-> Heme + 2 H+  (cytosol)
   Genes: peg.1702

3. L-glutamate-semialdehyde: NADP+ (rxn06591), EC 1.2.1.70
   NADPH + H+ + L-Glutamyl-tRNA-Glu <-> NADP + L-Glutamate1-semialdehyde + tRNA-Glu  (cytosol)
   Genes: peg.1546

4. (S)-4-Amino-5-oxopentanoate 4,5-aminomutase (rxn01629), EC 5.4.3.8
   5-Aminolevulinate <-> L-Glutamate1-semialdehyde  (cytosol)
   Genes: (peg.1541) or (peg.1733)

5. Protoporphyrinogen-IX:oxygen oxidoreductase (rxn02304), EC 1.3.3.4
   3 O2 + 2 ProtoporphyrinogenIX <-> 6 H2O + 2 Protoporphyrin  (cytosol)
   Genes: peg.1701

6. 5-Aminolevulinate hydro-lyase(adding 5-aminolevulinate and (rxn00029), EC 4.2.1.24
   2 5-Aminolevulinate -> 2 H2O + H+ + Porphobilinogen  (cytosol)
   Genes: peg.1542

7. Porphobilinogen ammonia-lyase (polymerizing) (rxn00060), EC 4.3.1.8
   H2O + 4 Porphobilinogen -> 4 NH3 + Hydroxymethylbilane  (cytosol)
   Genes: peg.1544

8. Hydroxymethylbilane hydro-lyase(cyclizing) (rxn02264), EC 4.2.1.75
   Hydroxymethylbilane <-> H2O + UroporphyrinogenIII  (cytosol)
   Genes: peg.1543

9. Uroporphyrinogen-III carboxy-lyase (rxn02288), EC 4.1.1.37
   4 H+ + UroporphyrinogenIII <-> 4 CO2 + CoproporphyrinogenIII  (cytosol)
   Genes: peg.1703

10. S-Adenosyl-L-methionine:uroporphyrin-III C-methyltransferase (rxn02287), EC 2.1.1.107
   2 S-Adenosyl-L-methionine + UroporphyrinogenIII <-> 2 S-Adenosyl-homocysteine + 2 H+ + Precorrin 2  (cytosol)
   Genes: peg.2271

11. Uroporphyrinogen I carboxy-lyase (rxn03384), EC 4.1.1.37
   4 H+ + UroporphyrinogenI <-> 4 CO2 + CoproporphyrinogenI  (cytosol)
   Genes: peg.1703